ModelinRefCondition_mgdg160_c (bgoli/cbmpy-dev): Sulfolipid Biosynthesis
Organism: an organism or community that the file does not name
10 reactions.
The model file names no subsystems; reactions are grouped by the subsystem or pathway that their identifiers have in BiGG, VMH, KEGG or MetaCyc, so a group may be only a fragment of its pathway.

- H+ + UDPglucose + Sulfite -> H2O + UDP-6-sulfoquinovose in the cytosol. UDP-6-sulfo-6-deoxyglucose sulfohydrolase (EC 3.13.1.1), no gene assigned.
- H2O + 1,2-Diacyl-sn-glycerol (dioctadec-9-12-dienoyl, n-C18_2) + UDP-6-sulfoquinovose -> H+ + UDP + Sulfoquinovosyldiacylglycerol (n-C18_2) in the cytosol. sulfoquinovosyltransferase  (n-C18_2), no gene assigned.
- H2O + 1,2-Diacyl-sn-glycerol (dioctadecanoyl, n-C18_0) + UDP-6-sulfoquinovose -> H+ + UDP + Sulfoquinovosyldiacylglycerol (n-C18_0) in the cytosol. sulfoquinovosyltransferase  (n-C18_0), no gene assigned.
- H2O + 1,2-Diacyl-sn-glycerol (dioctadec-9-enoyl, n-C18_1) + UDP-6-sulfoquinovose -> H+ + UDP + Sulfoquinovosyldiacylglycerol (n-C18_1) in the cytosol. sulfoquinovosyltransferase  (n-C18_1), no gene assigned.
- H2O + 1,2-Diacyl-sn-glycerol (dioctadec-6-9-12-15-tetraenoyl, n-C18_4) + UDP-6-sulfoquinovose -> H+ + UDP + Sulfoquinovosyldiacylglycerol (n-C18_4) in the cytosol. sulfoquinovosyltransferase  (n-C18_4), no gene assigned.
- H2O + 1,2-Diacyl-sn-glycerol (dioctadec-9-12-15-trienoyl, n-C18_3) + UDP-6-sulfoquinovose -> H+ + UDP + Sulfoquinovosyldiacylglycerol (n-C18_3) in the cytosol. sulfoquinovosyltransferase  (n-C18_3), no gene assigned.
- H2O + 1,2-Diacyl-sn-glycerol (dihexadec-9-enoyl, n-C16_1) + UDP-6-sulfoquinovose -> H+ + UDP + Sulfoquinovosyldiacylglycerol (n-C16_1) in the cytosol. sulfoquinovosyltransferase  (n-C16_1), no gene assigned.
- H2O + 1,2-Diacyl-sn-glycerol (dihexadecanoyl, n-C16_0) + UDP-6-sulfoquinovose -> H+ + UDP + Sulfoquinovosyldiacylglycerol (n-C16_0) in the cytosol. sulfoquinovosyltransferase  (n-C16_0), no gene assigned.
- H2O + 1,2-Diacyl-sn-glycerol (dioctadec-11-enoyl, n-C18_1) + UDP-6-sulfoquinovose -> H+ + UDP + Sulfoquinovosyldiacylglycerol (n-C18_1) in the cytosol. sulfoquinovosyltransferase  (n-C18_1), no gene assigned.
- H2O + 1,2-Diacyl-sn-glycerol (dioctadec-6-9-12-trienoyl, n-C18_3) + UDP-6-sulfoquinovose -> H+ + UDP + Sulfoquinovosyldiacylglycerol (n-C18_3) in the cytosol. sulfoquinovosyltransferase  (n-C18_3), no gene assigned.